Lysine biosynthesis in Ligilactobacillus salivarius
Subsystem of Lactobacillus salivarius strain CCuG2753OB (Tjmoutinho/Lactobacillus), a genome-scale metabolic model of Ligilactobacillus salivarius. It holds 7 reactions and 4 genes.
The model file names no subsystems; reactions are grouped by the subsystem or pathway that their identifiers have in BiGG, VMH, KEGG or MetaCyc, so a group may be only a fragment of its pathway.

1. N6-Acetyl-LL-2,6-diaminoheptanedioate amidohydrolase (rxn01972_c), EC 3.5.1.47
   H2O + N-acetyl-LL-2,6-diaminopimelate <-> Acetate + LL-2,6-Diaminopimelate  (cytosol)
   Genes: 1624__SBML_DOTBSBML_DOT__peg_._1059

2. LL-2,6-Diaminoheptanedioate 2-epimerase (rxn01974_c), EC 5.1.1.7
   LL-2,6-Diaminopimelate <-> meso-2,6-Diaminopimelate  (cytosol)
   Genes: 1624__SBML_DOTBSBML_DOT__peg_._1385

3. meso-2,6-diaminoheptanedioate carboxy-lyase (L-lysine-forming) (rxn00313_c), EC 4.1.1.20
   H+ + meso-2,6-Diaminopimelate <-> CO2 + L-Lysine  (cytosol)
   Genes: 1624__SBML_DOTBSBML_DOT__peg_._1525

4. UDP-N-acetylmuramoyl-L-alanyl-D-glutamate:(L)-meso-2,6-diaminoheptanedioate gamma-ligase (ADP-forming) (rxn02011_c), EC 6.3.2.13
   ATP + meso-2,6-Diaminopimelate + UDP-N-acetylmuramoyl-L-alanyl-D-glutamate -> ADP + Phosphate + H+ + UDP-N-acetylmuramoyl-L-alanyl-D-gamma-glutamyl-meso-2-6-diaminopimelate  (cytosol)

5. UDP-N-acetylmuramoyl-L-alanyl-D-glutamyl-meso-2,6-diaminoheptanedioate:D-alanyl-D-alanine ligase(ADP-forming) (rxn03164_c), EC 6.3.2.10, 6.3.2.15
   ATP + Ala-Ala + UDP-N-acetylmuramoyl-L-alanyl-D-gamma-glutamyl-meso-2-6-diaminopimelate -> ADP + Phosphate + H+ + UDP-N-acetylmuramoyl-L-alanyl-D-glutamyl-6-carboxy-L-lysyl-D-alanyl- D-alanine  (cytosol)

6. rxn03012 (rxn03012_c), EC 3.5.99.-
   L-2-Amino-6-oxopimelate -> H2O + H+ + tetrahydrodipicolinate  (cytosol)

7. Acetyl-CoA:L-2,3,4,5-tetrahydrodipicolinate N2-acetyltransferase (rxn03030_c), EC 2.3.1.89
   H2O + Acetyl-CoA + tetrahydrodipicolinate <-> CoA + L-2-Acetamido-6-oxopimelate  (cytosol)
   Genes: 1624__SBML_DOTBSBML_DOT__peg_._1058

Genes: 1624__SBML_DOTBSBML_DOT__peg_._1058, 1624__SBML_DOTBSBML_DOT__peg_._1385, 1624__SBML_DOTBSBML_DOT__peg_._1059, 1624__SBML_DOTBSBML_DOT__peg_._1525